# Metabolic pathways - Leptospira interrogans serovar Lai 56601 (part 2 of 6)
KEGG pathway lil01100
Organism: Leptospira interrogans serovar Lai 56601 (Prokaryotes > Bacteria > Spirochaetota > Leptospira)
Genes are placed on KEGG's reference pathway by orthology. The organism may not use every step.

[Biotin biosynthesis, pimeloyl-ACP/CoA => biotin (module M00123, complete in this genome)]
3. 8-Amino-7-oxononanoate <=> 7,8-Diaminononanoate. S-Adenosyl-L-methionine + 8-Amino-7-oxononanoate <=> S-Adenosyl-4-methylthio-2-oxobutanoate + 7,8-Diaminononanoate (R03231, EC 2.6.1.62). Catalysed by adenosylmethionine---8-amino-7-oxononanoate aminotransferase: bioA (LA_2142).
4. 7,8-Diaminononanoate <=> Dethiobiotin. ATP + 7,8-Diaminononanoate + CO2 <=> ADP + Orthophosphate + Dethiobiotin (R03182, EC 6.3.3.3). Catalysed by dethiobiotin synthetase: bioD (LA_2141).
5. Dethiobiotin <=> Biotin. Dethiobiotin + Sulfur donor + 2 S-Adenosyl-L-methionine + 2 e- + 2 H+ <=> Biotin + 2 L-Methionine + 2 5'-Deoxyadenosine (R01078, EC 2.8.1.6). Catalysed by biotin synthase: bioB (LA_2143).

[Adenine ribonucleotide biosynthesis, IMP => ADP,ATP (module M00049, complete in this genome)]
1. IMP <=> N6-(1,2-Dicarboxyethyl)-AMP. GTP + IMP + L-Aspartate <=> GDP + Orthophosphate + N6-(1,2-Dicarboxyethyl)-AMP (R01135, EC 6.3.4.4). Catalysed by adenylosuccinate synthase: purA (LA_1110).
2. N6-(1,2-Dicarboxyethyl)-AMP <=> AMP. N6-(1,2-Dicarboxyethyl)-AMP <=> Fumarate + AMP (R01083, EC 4.3.2.2). Catalysed by adenylosuccinate lyase: purB.
3. AMP <=> ADP. ATP + AMP <=> 2 ADP (R00127, EC 2.7.4.3). Catalysed by adenylate kinase: adk (LA_0760).
4. ADP <=> ATP. ATP + NDP <=> ADP + Nucleoside triphosphate (R00331, EC 2.7.4.6). Catalysed by nucleoside-diphosphate kinase: ndk.

[Coenzyme A biosynthesis, pantothenate => CoA (module M00120, complete in this genome)]
1. Pantothenate <=> D-4'-Phosphopantothenate. ATP + Pantothenate <=> ADP + D-4'-Phosphopantothenate (R03018, EC 2.7.1.33). Catalysed by type III pantothenate kinase: LA_0833.
2. D-4'-Phosphopantothenate <=> (R)-4'-Phosphopantothenoyl-L-cysteine. CTP + D-4'-Phosphopantothenate + L-Cysteine <=> CMP + Diphosphate + (R)-4'-Phosphopantothenoyl-L-cysteine (R04231, EC 6.3.2.5). Catalysed by phosphopantothenate---cysteine ligase (CTP): dfp (LA_3935).
3. (R)-4'-Phosphopantothenoyl-L-cysteine <=> Pantetheine 4'-phosphate. (R)-4'-Phosphopantothenoyl-L-cysteine <=> Pantetheine 4'-phosphate + CO2 (R03269, EC 4.1.1.36). Catalysed by phosphopantothenoylcysteine decarboxylase: LA_3936.
4. Pantetheine 4'-phosphate <=> Dephospho-CoA. ATP + Pantetheine 4'-phosphate <=> Diphosphate + Dephospho-CoA (R03035, EC 2.7.7.3). Catalysed by pantetheine-phosphate adenylyltransferase: coaD (LA_4167).
5. Dephospho-CoA <=> CoA. ATP + Dephospho-CoA <=> ADP + CoA (R00130, EC 2.7.1.24). Catalysed by dephospho-CoA kinase: coaE (LA_3863).

[Isoleucine biosynthesis, pyruvate => 2-oxobutanoate (module M00535, complete in this genome)]
1. Pyruvate <=> (R)-2-Methylmalate. Acetyl-CoA + Pyruvate + H2O <=> (R)-2-Methylmalate + CoA (R07399, EC 2.3.3.21). Catalysed by (R)-citramalate synthase: leuA (LA_2350).
2. (R)-2-Methylmalate <=> 2-Methylmaleate. (R)-2-Methylmalate <=> 2-Methylmaleate + H2O (R03896, EC 4.2.1.35). Catalysed by 3-isopropylmalate/(R)-2-methylmalate dehydratase large subunit: leuC (LA_2095); 3-isopropylmalate/(R)-2-methylmalate dehydratase small subunit: leuD (LA_2096).
3. 2-Methylmaleate <=> D-erythro-3-Methylmalate. 2-Methylmaleate + H2O <=> D-erythro-3-Methylmalate (R03898, EC 4.2.1.35). Catalysed by 3-isopropylmalate/(R)-2-methylmalate dehydratase large subunit: leuC; 3-isopropylmalate/(R)-2-methylmalate dehydratase small subunit: leuD.
4. D-erythro-3-Methylmalate <=> 2-Oxobutanoate. 2-Oxobutanoate + CO2 + NADH + H+ <=> D-erythro-3-Methylmalate + NAD+ (R00994, EC 1.1.1.85). Catalysed by 3-isopropylmalate dehydrogenase: leuB (LA_2152).

[Glycine cleavage system (module M00621, complete in this genome)]
1. Glycine + Lipoylprotein <=> [Protein]-S8-aminomethyldihydrolipoyllysine + CO2 (R03425, EC 1.4.4.2). Catalysed by glycine cleavage system P protein (glycine dehydrogenase): gcvP (LA_0360).
2. [Protein]-S8-aminomethyldihydrolipoyllysine + Tetrahydrofolate <=> Dihydrolipoylprotein + 5,10-Methylenetetrahydrofolate + Ammonia (R04125, EC 2.1.2.10). Catalysed by glycine cleavage system T protein (aminomethyltransferase): gcvT (LA_0362).
3. Dihydrolipoylprotein <=> Lipoylprotein. Dihydrolipoylprotein + NAD+ <=> Lipoylprotein + NADH + H+ (R03815, EC 1.8.1.4). Catalysed by dihydrolipoyl dehydrogenase: lpd.
4. From the substrate of step 2: Glycine + Tetrahydrofolate <=> Ammonia + 5,10-Methylenetetrahydrofolate. Glycine + Tetrahydrofolate + NAD+ <=> 5,10-Methylenetetrahydrofolate + Ammonia + CO2 + NADH + H+ (R01221, EC 1.4.1.27). Catalysed by glycine cleavage system P protein (glycine dehydrogenase): gcvP; dihydrolipoyl dehydrogenase: lpd; glycine cleavage system T protein (aminomethyltransferase): gcvT; glycine cleavage system H protein: gcvH (LA_0361).

[Leucine biosynthesis, 2-oxoisovalerate => 2-oxoisocaproate (module M00432, complete in this genome)]
1. 3-Methyl-2-oxobutanoic acid + Acetyl-CoA <=> alpha-Isopropylmalate. alpha-Isopropylmalate + CoA <=> Acetyl-CoA + 3-Methyl-2-oxobutanoic acid + H2O (R01213, EC 2.3.3.13). Catalysed by 2-isopropylmalate synthase: leuA (LA_0469), leuA (LA_2202).
2. alpha-Isopropylmalate => (2R,3S)-3-Isopropylmalate. alpha-Isopropylmalate <=> 2-Isopropylmaleate + H2O (R03968, EC 4.2.1.33). Catalysed by 3-isopropylmalate/(R)-2-methylmalate dehydratase large subunit: leuC; 3-isopropylmalate/(R)-2-methylmalate dehydratase small subunit: leuD. Then: (2R,3S)-3-Isopropylmalate <=> 2-Isopropylmaleate + H2O (R04001, EC 4.2.1.33). Catalysed by 3-isopropylmalate/(R)-2-methylmalate dehydratase large subunit: leuC; 3-isopropylmalate/(R)-2-methylmalate dehydratase small subunit: leuD.
3. (2R,3S)-3-Isopropylmalate <=> 4-Methyl-2-oxopentanoate. (2R,3S)-3-Isopropylmalate + NAD+ <=> (2S)-2-Isopropyl-3-oxosuccinate + NADH + H+ (R04426, EC 1.1.1.85). Catalysed by 3-isopropylmalate dehydrogenase: leuB. Then: 4-Methyl-2-oxopentanoate + CO2 <=> (2S)-2-Isopropyl-3-oxosuccinate (R01652). Non-enzymatic.

[dTDP-L-Rha biosynthesis, Glc-1P => dTDP-L-Rha (module M00793, complete in this genome)]
1. D-Glucose 1-phosphate <=> dTDP-glucose. dTTP + D-Glucose 1-phosphate <=> Diphosphate + dTDP-glucose (R02328, EC 2.7.7.24). Catalysed by glucose-1-phosphate thymidylyltransferase: rfbA (LA_1662), LA_3802.
2. dTDP-glucose <=> dTDP-4-oxo-6-deoxy-D-glucose. dTDP-glucose <=> dTDP-4-oxo-6-deoxy-D-glucose + H2O (R06513, EC 4.2.1.46). Catalysed by dTDP-glucose 4,6-dehydratase: wcaG (LA_1606), rfbB (LA_1661).
3. dTDP-4-oxo-6-deoxy-D-glucose <=> dTDP-4-dehydro-beta-L-rhamnose (R06514, EC 5.1.3.13). Catalysed by dTDP-4-dehydrorhamnose 3,5-epimerase: LA_1633, rfbC (LA_1659).
4. dTDP-4-dehydro-beta-L-rhamnose <=> dTDP-L-rhamnose. dTDP-L-rhamnose + NADP+ <=> dTDP-4-dehydro-beta-L-rhamnose + NADPH + H+ (R02777, EC 1.1.1.133). Catalysed by dTDP-4-dehydrorhamnose reductase: rfbD (LA_1660).

[Lipoic acid biosynthesis, plants and bacteria, octanoyl-ACP => dihydrolipoyl-E2/H (module M00881, complete in this genome)]
1. Octanoyl-[acp] <=> [Lipoyl-carrier protein E2]-N6-octanoyl-L-lysine. Octanoyl-[acp] + Lipoyl-carrier protein E2 <=> [Lipoyl-carrier protein E2]-N6-octanoyl-L-lysine + Acyl-carrier protein (R12427, EC 2.3.1.181). Catalysed by lipoyl(octanoyl) transferase: lipB (LA_1731).
2. [Lipoyl-carrier protein E2]-N6-octanoyl-L-lysine <=> Enzyme N6-(dihydrolipoyl)lysine. [Lipoyl-carrier protein E2]-N6-octanoyl-L-lysine + [Fe-S] cluster scaffold protein carrying a [4Fe-4S]2+ cluster + 2 S-Adenosyl-L-methionine + 2 Reduced [2Fe-2S] ferredoxin + 8 H+ <=> Enzyme N6-(dihydrolipoyl)lysine + [Fe-S] cluster scaffold protein + 2 Hydrogen sulfide + 4 Fe2+ + 2 L-Methionine + 2 5'-Deoxyadenosine + 2 Oxidized [2Fe-2S] ferredoxin (R12423, EC 2.8.1.8). Catalysed by lipoyl synthase: lipA (LA_2292).
3. From the substrate of step 1: Octanoyl-[acp] <=> [Glycine cleavage system H]-N6-octanoyl-L-lysine. Octanoyl-[acp] + Glycine cleavage system H <=> [Glycine cleavage system H]-N6-octanoyl-L-lysine + Acyl-carrier protein (R12428, EC 2.3.1.181). Catalysed by lipoyl(octanoyl) transferase: lipB.
4. [Glycine cleavage system H]-N6-octanoyl-L-lysine <=> Dihydrolipoylprotein. [Glycine cleavage system H]-N6-octanoyl-L-lysine + [Fe-S] cluster scaffold protein carrying a [4Fe-4S]2+ cluster + 2 S-Adenosyl-L-methionine + 2 Reduced [2Fe-2S] ferredoxin + 8 H+ <=> Dihydrolipoylprotein + [Fe-S] cluster scaffold protein + 2 Hydrogen sulfide + 4 Fe2+ + 2 L-Methionine + 2 5'-Deoxyadenosine + 2 Oxidized [2Fe-2S] ferredoxin (R12424, EC 2.8.1.8). Catalysed by lipoyl synthase: lipA.

[UDP-L-FucNAc biosynthesis, UDP-GlcNAc => UDP-L-FucNAc (module M00923, complete in this genome)]
1. UDP-N-acetyl-alpha-D-glucosamine <=> UDP-2-acetamido-2,6-dideoxy-beta-L-arabino-hexos-4-ulose. UDP-N-acetyl-alpha-D-glucosamine <=> UDP-2-acetamido-2,6-dideoxy-beta-L-arabino-hexos-4-ulose + H2O (R09697, EC 4.2.1.115). Catalysed by UDP-N-acetylglucosamine 4,6-dehydratase: LA_1643.
2. UDP-2-acetamido-2,6-dideoxy-beta-L-arabino-hexos-4-ulose <=> UDP-2-acetamido-2,6-dideoxy-beta-L-lyxo-4-hexulose (R12553, EC 1.1.1.367). Catalysed by UDP-2-acetamido-2,6-beta-L-arabino-hexul-4-ose reductase: LA_1644.
3. UDP-2-acetamido-2,6-dideoxy-beta-L-lyxo-4-hexulose <=> UDP-2-acetamido-2,6-dideoxy-beta-L-talose. UDP-2-acetamido-2,6-dideoxy-beta-L-lyxo-4-hexulose + NADPH + H+ <=> UDP-2-acetamido-2,6-dideoxy-beta-L-talose + NADP+ (R12552, EC 1.1.1.367). Catalysed by UDP-2-acetamido-2,6-beta-L-arabino-hexul-4-ose reductase: LA_1644.
4. UDP-2-acetamido-2,6-dideoxy-beta-L-talose <=> UDP-N-acetyl-beta-L-fucosamine (R10676, EC 5.1.3.28). Catalysed by UDP-N-acetyl-L-fucosamine synthase: wecB (LA_1645).

[Thiamine salvage pathway, HMP/HET => TMP (module M00899, complete in this genome)]
1. 5-(2-Hydroxyethyl)-4-methylthiazole <=> 4-Methyl-5-(2-phosphooxyethyl)thiazole. ATP + 5-(2-Hydroxyethyl)-4-methylthiazole <=> ADP + 4-Methyl-5-(2-phosphooxyethyl)thiazole (R04448, EC 2.7.1.50). Catalysed by hydroxyethylthiazole kinase: thiM (LA_3365).
2. New starting compound: 4-Amino-5-hydroxymethyl-2-methylpyrimidine <=> 4-Amino-2-methyl-5-(phosphooxymethyl)pyrimidine. ATP + 4-Amino-5-hydroxymethyl-2-methylpyrimidine <=> ADP + 4-Amino-2-methyl-5-(phosphooxymethyl)pyrimidine (R03471, EC 2.7.1.49). Catalysed by hydroxymethylpyrimidine/phosphomethylpyrimidine kinase: thiD (LA_0130).
3. 4-Amino-2-methyl-5-(phosphooxymethyl)pyrimidine <=> 4-Amino-5-hydroxymethyl-2-methylpyrimidine diphosphate. ATP + 4-Amino-2-methyl-5-(phosphooxymethyl)pyrimidine <=> ADP + 4-Amino-5-hydroxymethyl-2-methylpyrimidine diphosphate (R04509, EC 2.7.4.7). Catalysed by hydroxymethylpyrimidine/phosphomethylpyrimidine kinase: thiD.
4. 4-Amino-5-hydroxymethyl-2-methylpyrimidine diphosphate + 4-Methyl-5-(2-phosphooxyethyl)thiazole <=> Thiamin monophosphate. 4-Amino-5-hydroxymethyl-2-methylpyrimidine diphosphate + 4-Methyl-5-(2-phosphooxyethyl)thiazole <=> Diphosphate + Thiamin monophosphate (R03223, EC 2.5.1.3). Catalysed by thiamine-phosphate pyrophosphorylase: thiE (LA_1991).

[Serine biosynthesis, glycerate-3P => serine (module M00020, complete in this genome)]
1. 3-Phospho-D-glycerate <=> 3-Phosphonooxypyruvate. 3-Phospho-D-glycerate + NAD+ <=> 3-Phosphonooxypyruvate + NADH + H+ (R01513, EC 1.1.1.95). Catalysed by D-3-phosphoglycerate dehydrogenase / 2-oxoglutarate reductase: serA (LA_1629), serA (LA_1911).
2. 3-Phosphonooxypyruvate <=> O-Phospho-L-serine. O-Phospho-L-serine + 2-Oxoglutarate <=> 3-Phosphonooxypyruvate + L-Glutamate (R04173, EC 2.6.1.52). Catalysed by phosphoserine aminotransferase: serC (LA_0366).
3. O-Phospho-L-serine <=> L-Serine. O-Phospho-L-serine + H2O <=> L-Serine + Orthophosphate (R00582, EC 3.1.3.3). Catalysed by phosphoserine phosphatase: serB (LA_2145).

[Proline biosynthesis, glutamate => proline (module M00015, complete in this genome)]
1. L-Glutamate <=> L-Glutamyl 5-phosphate. ATP + L-Glutamate <=> ADP + L-Glutamyl 5-phosphate (R00239, EC 2.7.2.11). Catalysed by glutamate 5-kinase: proB (LA_0853).
2. L-Glutamyl 5-phosphate <=> L-Glutamate 5-semialdehyde. L-Glutamate 5-semialdehyde + Orthophosphate + NADP+ <=> L-Glutamyl 5-phosphate + NADPH + H+ (R03313, EC 1.2.1.41). Catalysed by glutamate-5-semialdehyde dehydrogenase: proA (LA_0854).
3. L-Glutamate 5-semialdehyde <=> (S)-1-Pyrroline-5-carboxylate. L-Glutamate 5-semialdehyde <=> (S)-1-Pyrroline-5-carboxylate + H2O (R03314). Non-enzymatic.
4. (S)-1-Pyrroline-5-carboxylate <=> L-Proline. L-Proline + NADP+ <=> (S)-1-Pyrroline-5-carboxylate + NADPH + H+ (R01251, EC 1.5.1.2). Catalysed by pyrroline-5-carboxylate reductase: proC (LA_1481).

[UDP-Glc biosynthesis, Glc => UDP-Glc (module M00549, complete in this genome)]
1. alpha-D-Glucose <=> alpha-D-Glucose 6-phosphate. Reaction R01786 (nagC), as in step 1 of module M00001.
2. alpha-D-Glucose 6-phosphate <=> D-Glucose 1-phosphate. D-Glucose 1-phosphate <=> alpha-D-Glucose 6-phosphate (R00959, EC 5.4.2.2). Catalysed by phosphoglucomutase: manB (LA_2154).
3. D-Glucose 1-phosphate <=> UDP-glucose. UTP + D-Glucose 1-phosphate <=> Diphosphate + UDP-glucose (R00289, EC 2.7.7.9). Catalysed by UTP--glucose-1-phosphate uridylyltransferase: LB_262.

[Phosphatidylethanolamine (PE) biosynthesis, PA => PS => PE (module M00093, complete in this genome)]
1. Phosphatidate <=> CDP-diacylglycerol. CTP + Phosphatidate <=> Diphosphate + CDP-diacylglycerol (R01799, EC 2.7.7.41). Catalysed by phosphatidate cytidylyltransferase: cdsA (LA_3293).
2. CDP-diacylglycerol <=> Phosphatidylserine. CDP-diacylglycerol + L-Serine <=> CMP + Phosphatidylserine (R01800, EC 2.7.8.8). Catalysed by CDP-diacylglycerol---serine O-phosphatidyltransferase: pssA (LA_1451).
3. Phosphatidylserine <=> Phosphatidylethanolamine. Phosphatidylserine <=> Phosphatidylethanolamine + CO2 (R02055, EC 4.1.1.65). Catalysed by phosphatidylserine decarboxylase: alsT (LA_2616).

[Arginine biosynthesis, ornithine => arginine (module M00844, complete in this genome)]
1. Carbamoyl phosphate + L-Ornithine <=> L-Citrulline. Carbamoyl phosphate + L-Ornithine <=> Orthophosphate + L-Citrulline (R01398, EC 2.1.3.3). Catalysed by ornithine carbamoyltransferase: argF (LA_2840).
2. L-Citrulline + L-Aspartate <=> N-(L-Arginino)succinate. ATP + L-Citrulline + L-Aspartate <=> AMP + Diphosphate + N-(L-Arginino)succinate (R01954, EC 6.3.4.5). Catalysed by argininosuccinate synthase: argG (LA_4165).
3. N-(L-Arginino)succinate <=> L-Arginine + Fumarate. N-(L-Arginino)succinate <=> Fumarate + L-Arginine (R01086, EC 4.3.2.1). Catalysed by argininosuccinate lyase: argH (LA_2076).

[CMP-Leg5Ac7Ac biosynthesis, UDP-BacNAc4NAc => CMP-Leg5Ac7Ac (module M01011, complete in this genome)]
1. UDP-N,N'-diacetylbacillosamine <=> 2,4-Diacetamido-2,4,6-trideoxy-D-mannopyranose. UDP-N,N'-diacetylbacillosamine + H2O <=> UDP + 2,4-Diacetamido-2,4,6-trideoxy-D-mannopyranose (R10187, EC 3.2.1.184). Catalysed by GDP/UDP-N,N'-diacetylbacillosamine 2-epimerase (hydrolysing): LA_1610.
2. 2,4-Diacetamido-2,4,6-trideoxy-D-mannopyranose <=> N,N'-Diacetyllegionaminate. 2,4-Diacetamido-2,4,6-trideoxy-D-mannopyranose + Phosphoenolpyruvate + H2O <=> N,N'-Diacetyllegionaminate + Orthophosphate (R10304, EC 2.5.1.101). Catalysed by N,N'-diacetyllegionaminate synthase: spsE (LA_1609).
3. N,N'-Diacetyllegionaminate <=> CMP-N,N'-diacetyllegionaminate. CTP + N,N'-Diacetyllegionaminate <=> CMP-N,N'-diacetyllegionaminate + Diphosphate (R10182, EC 2.7.7.82). Catalysed by CMP-N,N'-diacetyllegionaminic acid synthase: neuA (LA_1605).

[GDP-Man biosynthesis, Fru-6P => GDP-Man (module M01000, complete in this genome)]
1. D-Fructose 6-phosphate <=> D-Mannose 6-phosphate. D-Mannose 6-phosphate <=> D-Fructose 6-phosphate (R00772, EC 5.3.1.8). Catalysed by mannose-6-phosphate isomerase: manA (LA_0656).
2. D-Mannose 6-phosphate <=> D-Mannose 1-phosphate (R01818, EC 5.4.2.8). Catalysed by phosphomannomutase: manB, manB (LA_3800).
3. D-Mannose 1-phosphate <=> GDP-mannose. GTP + D-Mannose 1-phosphate <=> Diphosphate + GDP-mannose (R00885, EC 2.7.7.13). Catalysed by mannose-1-phosphate guanylyltransferase: gcd1 (LA_1581); mannose-1-phosphate guanylyltransferase: manC (LA_1518).

[GDP-D-Rha biosynthesis, GDP-Man => GDP-D-Rha (module M01018, complete in this genome)]
1. GDP-mannose <=> GDP-4-dehydro-6-deoxy-D-mannose. GDP-mannose <=> GDP-4-dehydro-6-deoxy-D-mannose + H2O (R00888, EC 4.2.1.47). Catalysed by GDPmannose 4,6-dehydratase: gmd (LA_3964).
2. GDP-4-dehydro-6-deoxy-D-mannose <=> GDP-6-deoxy-D-mannose. GDP-6-deoxy-D-mannose + NAD+ <=> GDP-4-dehydro-6-deoxy-D-mannose + NADH + H+ (R03397, EC 1.1.1.281). Catalysed by GDP-4-dehydro-6-deoxy-D-mannose reductase: rfbB (LA_0235). Alternatively: GDP-6-deoxy-D-mannose + NADP+ <=> GDP-4-dehydro-6-deoxy-D-mannose + NADPH + H+ (R03399, EC 1.1.1.281). Catalysed by GDP-4-dehydro-6-deoxy-D-mannose reductase: rfbB.

[Cysteine biosynthesis, serine => cysteine (module M00021, complete in this genome)]
1. L-Serine <=> O-Acetyl-L-serine. L-Serine + Acetyl-CoA <=> O-Acetyl-L-serine + CoA (R00586, EC 2.3.1.30). Catalysed by serine O-acetyltransferase: cysE (LA_0062), cysE (LA_1821).
2. O-Acetyl-L-serine + Hydrogen sulfide <=> L-Cysteine. O-Acetyl-L-serine + Hydrogen sulfide <=> L-Cysteine + Acetate (R00897, EC 2.5.1.47). Catalysed by cysteine synthase: cysK (LA_1719), cysK (LA_2097).

[beta-Oxidation (module M00087, partly present)]
1. Palmitoyl-CoA <=> trans-Hexadec-2-enoyl-CoA. Palmitoyl-CoA + FAD <=> trans-Hexadec-2-enoyl-CoA + FADH2 (R01279, EC 1.3.8.7). Catalysed by acyl-CoA dehydrogenase: LA_1130, caiA (LA_1930), caiA (LA_3363), caiA (LA_3627).
2. trans-Hexadec-2-enoyl-CoA <=> (S)-3-Hydroxyhexadecanoyl-CoA. Reaction R04738. No gene is listed for this step.
3. (S)-3-Hydroxyhexadecanoyl-CoA <=> 3-Oxopalmitoyl-CoA. Reaction R04737. No gene is listed for this step.
4. 3-Oxopalmitoyl-CoA <=> Tetradecanoyl-CoA + Acetyl-CoA. Tetradecanoyl-CoA + Acetyl-CoA <=> CoA + 3-Oxopalmitoyl-CoA (R03991, EC 2.3.1.16). Catalysed by acetyl-CoA acyltransferase: LA_2689, LA_4114.
5. Tetradecanoyl-CoA <=> trans-Tetradec-2-enoyl-CoA. Tetradecanoyl-CoA + FAD <=> trans-Tetradec-2-enoyl-CoA + FADH2 (R03990, EC 1.3.8.7). Catalysed by acyl-CoA dehydrogenase: LA_1130, caiA.
6. trans-Tetradec-2-enoyl-CoA <=> (S)-3-Hydroxytetradecanoyl-CoA. Reaction R04740. No gene is listed for this step.
7. (S)-3-Hydroxytetradecanoyl-CoA <=> 3-Oxotetradecanoyl-CoA. Reaction R04739. No gene is listed for this step.
8. 3-Oxotetradecanoyl-CoA <=> Lauroyl-CoA + Acetyl-CoA. Lauroyl-CoA + Acetyl-CoA <=> CoA + 3-Oxotetradecanoyl-CoA (R03858, EC 2.3.1.16). Catalysed by acetyl-CoA acyltransferase: LA_2689, LA_4114.
9. Lauroyl-CoA <=> 2-trans-Dodecenoyl-CoA. Lauroyl-CoA + FAD <=> 2-trans-Dodecenoyl-CoA + FADH2 (R03857, EC 1.3.8.7). Catalysed by acyl-CoA dehydrogenase: LA_1130, caiA.
10. 2-trans-Dodecenoyl-CoA <=> (S)-3-Hydroxydodecanoyl-CoA. Reaction R04170. No gene is listed for this step.
11. (S)-3-Hydroxydodecanoyl-CoA <=> 3-Oxododecanoyl-CoA. Reaction R04741. No gene is listed for this step.
12. 3-Oxododecanoyl-CoA <=> Decanoyl-CoA + Acetyl-CoA. Decanoyl-CoA + Acetyl-CoA <=> CoA + 3-Oxododecanoyl-CoA (R04742, EC 2.3.1.16). Catalysed by acetyl-CoA acyltransferase: LA_2689, LA_4114.
13. Decanoyl-CoA <=> trans-Dec-2-enoyl-CoA. Decanoyl-CoA + FAD <=> trans-Dec-2-enoyl-CoA + FADH2 (R04754, EC 1.3.8.7). Catalysed by acyl-CoA dehydrogenase: LA_1130, caiA.
14. trans-Dec-2-enoyl-CoA <=> (S)-Hydroxydecanoyl-CoA. Reaction R04744. No gene is listed for this step.
15. (S)-Hydroxydecanoyl-CoA <=> 3-Oxodecanoyl-CoA. Reaction R04743. No gene is listed for this step.
16. 3-Oxodecanoyl-CoA <=> Octanoyl-CoA + Acetyl-CoA. Octanoyl-CoA + Acetyl-CoA <=> CoA + 3-Oxodecanoyl-CoA (R03778, EC 2.3.1.16). Catalysed by acetyl-CoA acyltransferase: LA_2689, LA_4114.
17. Octanoyl-CoA <=> trans-Oct-2-enoyl-CoA. Octanoyl-CoA + FAD <=> trans-Oct-2-enoyl-CoA + FADH2 (R03777, EC 1.3.8.7). Catalysed by acyl-CoA dehydrogenase: LA_1130, caiA.
18. trans-Oct-2-enoyl-CoA <=> (S)-3-Hydroxyoctanoyl-CoA. Reaction R04746. No gene is listed for this step.
19. (S)-3-Hydroxyoctanoyl-CoA <=> 3-Oxooctanoyl-CoA. Reaction R04745. No gene is listed for this step.
20. 3-Oxooctanoyl-CoA <=> Hexanoyl-CoA + Acetyl-CoA. Hexanoyl-CoA + Acetyl-CoA <=> CoA + 3-Oxooctanoyl-CoA (R04747, EC 2.3.1.16). Catalysed by acetyl-CoA acyltransferase: LA_2689, LA_4114.
21. Hexanoyl-CoA <=> trans-Hex-2-enoyl-CoA. Hexanoyl-CoA + FAD <=> trans-Hex-2-enoyl-CoA + FADH2 (R04751, EC 1.3.8.7). Catalysed by acyl-CoA dehydrogenase: LA_1130, caiA.
22. trans-Hex-2-enoyl-CoA <=> (S)-Hydroxyhexanoyl-CoA. Reaction R04749. No gene is listed for this step.
23. (S)-Hydroxyhexanoyl-CoA <=> 3-Oxohexanoyl-CoA. Reaction R04748. No gene is listed for this step.
24. 3-Oxohexanoyl-CoA <=> Butanoyl-CoA + Acetyl-CoA. Acetyl-CoA + Butanoyl-CoA <=> CoA + 3-Oxohexanoyl-CoA (R01177, EC 2.3.1.16, 2.3.1.9). Catalysed by acetyl-CoA C-acetyltransferase: paaJ (LA_0828), paaJ (LA_3135), LA_4139; acetyl-CoA acyltransferase: LA_2689, LA_4114.
25. Butanoyl-CoA <=> Crotonoyl-CoA. Butanoyl-CoA + FAD <=> FADH2 + Crotonoyl-CoA (R01175, EC 1.3.8.7). Catalysed by acyl-CoA dehydrogenase: LA_1130, caiA.
26. Crotonoyl-CoA <=> (S)-3-Hydroxybutanoyl-CoA. (S)-3-Hydroxybutanoyl-CoA <=> Crotonoyl-CoA + H2O (R03026, EC 4.2.1.150). Catalysed by short-chain-enoyl-CoA hydratase: LA_1198.
27. (S)-3-Hydroxybutanoyl-CoA <=> Acetoacetyl-CoA. Reaction R01975. No gene is listed for this step.
28. Acetoacetyl-CoA <=> Acetyl-CoA. 2 Acetyl-CoA <=> CoA + Acetoacetyl-CoA (R00238, EC 2.3.1.16, 2.3.1.9). Catalysed by acetyl-CoA C-acetyltransferase: paaJ, LA_4139; acetyl-CoA acyltransferase: LA_2689, LA_4114.

[Cobalamin biosynthesis, anaerobic, uroporphyrinogen III => sirohydrochlorin => cobyrinate a,c-diamide (module M00924, partly present)]
1. Uroporphyrinogen III <=> Precorrin 2. 2 S-Adenosyl-L-methionine + Uroporphyrinogen III <=> 2 S-Adenosyl-L-homocysteine + Precorrin 2 (R03194, EC 2.1.1.107). Catalysed by uroporphyrin-III C-methyltransferase: LA_4218.
2. Precorrin 2 <=> Sirohydrochlorin. Precorrin 2 + NAD+ <=> Sirohydrochlorin + NADH + H+ (R03947, EC 1.3.1.76). Catalysed by precorrin-2 dehydrogenase: cysG (LA_4217).
3. Sirohydrochlorin <=> Cobalt-sirohydrochlorin. Sirohydrochlorin + Cobalt ion <=> Cobalt-sirohydrochlorin + 2 H+ (R05807, EC 4.99.1.3). Catalysed by sirohydrochlorin cobaltochelatase: LB_165.
4. Cobalt-sirohydrochlorin <=> Cobalt-factor III. Cobalt-sirohydrochlorin + S-Adenosyl-L-methionine <=> Cobalt-factor III + S-Adenosyl-L-homocysteine (R05808, EC 2.1.1.151). Catalysed by precorrin-2/cobalt-factor-2 C20-methyltransferase: cobF (LB_159).
5. Cobalt-factor III <=> Cobalt-precorrin 4. S-Adenosyl-L-methionine + Cobalt-factor III + Reduced acceptor <=> S-Adenosyl-L-homocysteine + Cobalt-precorrin 4 + Acceptor (R11580, EC 2.1.1.272). Catalysed by precorrin-3B C17-methyltransferase / cobalt-factor III methyltransferase: cobJ (LB_157).
6. Cobalt-precorrin 4 <=> Cobalt-precorrin 5A. Cobalt-precorrin 4 + S-Adenosyl-L-methionine <=> Cobalt-precorrin 5A + S-Adenosyl-L-homocysteine (R05810, EC 2.1.1.271). Catalysed by precorrin-4/cobalt-precorrin-4 C11-methyltransferase: cobM (LB_156).
7. Cobalt-precorrin 5A <=> Cobalt-precorrin 5B. Cobalt-precorrin 5A + H2O <=> Cobalt-precorrin 5B + Acetaldehyde (R07772, EC 3.7.1.12). Catalysed by cobalt-precorrin 5A hydrolase: cbiG (LB_158).
8. Cobalt-precorrin 5B <=> Cobalt-precorrin 6. Cobalt-precorrin 5B + S-Adenosyl-L-methionine <=> Cobalt-precorrin 6 + S-Adenosyl-L-homocysteine (R07773, EC 2.1.1.195). Catalysed by cobalt-precorrin-5B (C1)-methyltransferase: cbiD (LB_162).
9. Cobalt-precorrin 6 <=> Cobalt-dihydro-precorrin 6. Reaction R05812. No gene is listed for this step.
10. Cobalt-dihydro-precorrin 6 <=> Cobalt-precorrin 7. Cobalt-dihydro-precorrin 6 + S-Adenosyl-L-methionine <=> Cobalt-precorrin 7 + S-Adenosyl-L-homocysteine + CO2 (R07774, EC 2.1.1.196). Catalysed by precorrin-6B C5,15-methyltransferase / cobalt-precorrin-6B C5,C15-methyltransferase: cobL (LB_160).
11. Cobalt-precorrin 7 <=> Cobalt-precorrin 8. Cobalt-precorrin 7 + S-Adenosyl-L-methionine <=> Cobalt-precorrin 8 + S-Adenosyl-L-homocysteine (R07775, EC 2.1.1.289). Catalysed by precorrin-6B C5,15-methyltransferase / cobalt-precorrin-6B C5,C15-methyltransferase: cobL.
12. Cobalt-precorrin 8 <=> Cobyrinate (R05814, EC 5.4.99.60). Catalysed by precorrin-8X/cobalt-precorrin-8 methylmutase: cobH (LB_161).
13. Cobyrinate <=> Cob(II)yrinate a,c diamide. Cobyrinate + 2 L-Glutamine + 2 ATP + 2 H2O <=> Cob(II)yrinate a,c diamide + 2 L-Glutamate + 2 ADP + 2 Orthophosphate (R05815, EC 6.3.5.11). Catalysed by cobyrinic acid a,c-diamide synthase: cobB (LB_154).

[Tetrahydrofolate biosynthesis, GTP => THF (module M00126, partly present)]
1. GTP <=> Formamidopyrimidine nucleoside triphosphate. Reaction R00428 (folE), as in step 1 of module M00988.
2. Formamidopyrimidine nucleoside triphosphate <=> 2,5-Diaminopyrimidine nucleoside triphosphate. Reaction R05046 (folE), as in step 2 of module M00988.
3. 2,5-Diaminopyrimidine nucleoside triphosphate <=> 2,5-Diamino-6-(5'-triphosphoryl-3',4'-trihydroxy-2'-oxopentyl)-amino-4-oxopyrimidine. Reaction R05048 (folE), as in step 3 of module M00988.
4. 2,5-Diamino-6-(5'-triphosphoryl-3',4'-trihydroxy-2'-oxopentyl)-amino-4-oxopyrimidine <=> 7,8-Dihydroneopterin 3'-triphosphate. Reaction R04639 (folE), as in step 4 of module M00988.
5. 7,8-Dihydroneopterin 3'-triphosphate <=> Dihydroneopterin phosphate. Reaction R04638. No gene is listed for this step.
6. Dihydroneopterin phosphate <=> 7,8-Dihydroneopterin. Reaction R04621. No gene is listed for this step.
* Alternative to steps 5-6: 7,8-Dihydroneopterin 3'-triphosphate <=> 7,8-Dihydroneopterin. 7,8-Dihydroneopterin 3'-triphosphate + 3 H2O <=> 7,8-Dihydroneopterin + 3 Orthophosphate (R04620, EC 3.1.3.1). Catalysed by alkaline phosphatase D: LA_4246.
7. 7,8-Dihydroneopterin <=> 6-(Hydroxymethyl)-7,8-dihydropterin. Reaction R03504. No gene is listed for this step.
8. 6-(Hydroxymethyl)-7,8-dihydropterin <=> 6-Hydroxymethyl-7,8-dihydropterin diphosphate. ATP + 6-(Hydroxymethyl)-7,8-dihydropterin <=> AMP + 6-Hydroxymethyl-7,8-dihydropterin diphosphate (R03503, EC 2.7.6.3). Catalysed by 2-amino-4-hydroxy-6-hydroxymethyldihydropteridine diphosphokinase: folK (LA_3959).
9. From the product of step 7: 6-(Hydroxymethyl)-7,8-dihydropterin <=> Dihydropteroate. 6-(Hydroxymethyl)-7,8-dihydropterin + 4-Aminobenzoate <=> Dihydropteroate + H2O (R03066, EC 2.5.1.15). Catalysed by dihydropteroate synthase: folP (LA_0057).
10. From the product of step 8: 6-Hydroxymethyl-7,8-dihydropterin diphosphate <=> Dihydropteroate. 6-Hydroxymethyl-7,8-dihydropterin diphosphate + 4-Aminobenzoate <=> Diphosphate + Dihydropteroate (R03067, EC 2.5.1.15). Catalysed by dihydropteroate synthase: folP.
11. Dihydropteroate <=> Dihydrofolate. ATP + Dihydropteroate + L-Glutamate <=> ADP + Orthophosphate + Dihydrofolate (R02237, EC 6.3.2.12, 6.3.2.17). Catalysed by dihydrofolate synthase / folylpolyglutamate synthase: folC (LA_0637).
12. Dihydrofolate <=> Tetrahydrofolate. Reaction R00936 or R00939. No gene is listed for this step.

[Histidine biosynthesis, PRPP => histidine (module M00026, partly present)]
1. 5-Phospho-alpha-D-ribose 1-diphosphate <=> 1-(5-Phospho-D-ribosyl)-ATP. 1-(5-Phospho-D-ribosyl)-ATP + Diphosphate <=> ATP + 5-Phospho-alpha-D-ribose 1-diphosphate (R01071, EC 2.4.2.17). Catalysed by ATP phosphoribosyltransferase: hisG (LA_1262); ATP phosphoribosyltransferase regulatory subunit: LA_1111.
2. 1-(5-Phospho-D-ribosyl)-ATP <=> Phosphoribosyl-AMP. 1-(5-Phospho-D-ribosyl)-ATP + H2O <=> Phosphoribosyl-AMP + Diphosphate (R04035, EC 3.6.1.31). Catalysed by phosphoribosyl-ATP pyrophosphohydrolase: hisI (LB_079).
3. Phosphoribosyl-AMP <=> 5-(5-Phospho-D-ribosylaminoformimino)-1-(5-phosphoribosyl)-imidazole-4-carboxamide. Phosphoribosyl-AMP + H2O <=> 5-(5-Phospho-D-ribosylaminoformimino)-1-(5-phosphoribosyl)-imidazole-4-carboxamide (R04037, EC 3.5.4.19). Catalysed by phosphoribosyl-AMP cyclohydrolase: hisI (LA_0551).
4. 5-(5-Phospho-D-ribosylaminoformimino)-1-(5-phosphoribosyl)-imidazole-4-carboxamide <=> N-(5'-Phospho-D-1'-ribulosylformimino)-5-amino-1-(5''-phospho-D-ribosyl)-4-imidazolecarboxamide (R04640, EC 5.3.1.16). Catalysed by phosphoribosylformimino-5-aminoimidazole carboxamide ribotide isomerase: hisA (LA_0126).
5. N-(5'-Phospho-D-1'-ribulosylformimino)-5-amino-1-(5''-phospho-D-ribosyl)-4-imidazolecarboxamide <=> D-erythro-1-(Imidazol-4-yl)glycerol 3-phosphate. N-(5'-Phospho-D-1'-ribulosylformimino)-5-amino-1-(5''-phospho-D-ribosyl)-4-imidazolecarboxamide + L-Glutamine <=> D-erythro-1-(Imidazol-4-yl)glycerol 3-phosphate + 1-(5'-Phosphoribosyl)-5-amino-4-imidazolecarboxamide + L-Glutamate (R04558, EC 4.3.2.10). Catalysed by imidazole glycerol-phosphate synthase subunit HisF: hisF (LA_2506); imidazole glycerol-phosphate synthase subunit HisH: hisH (LA_0125).
6. D-erythro-1-(Imidazol-4-yl)glycerol 3-phosphate <=> 3-(Imidazol-4-yl)-2-oxopropyl phosphate. D-erythro-1-(Imidazol-4-yl)glycerol 3-phosphate <=> 3-(Imidazol-4-yl)-2-oxopropyl phosphate + H2O (R03457, EC 4.2.1.19). Catalysed by imidazoleglycerol-phosphate dehydratase: hisB (LA_0124).
